Membrane bioenergetics in an organism or community that the file does not name
Subsystem of SRR9206155.asm1 (Gibbons-Lab/2021_microbiome_course_data), a genome-scale metabolic model of an organism or community that the file does not name. It holds 4 reactions and 4 genes.
The model file names no subsystems; reactions are grouped by the subsystem or pathway that their identifiers have in BiGG, VMH, KEGG or MetaCyc, so a group may be only a fragment of its pathway.

1. FMN reductase  NADPH dependent (FMNRy)
   FMN C17H19N4O9P + H+ + NADPH → Flavin mononucleotide reduced C17H21N4O9P + NADP+  (cytosol)
   Genes: k141_108_84

2. Menaquinol oxidase  71 protons (CYTB_B2)
   2 H+ [cytosol] + Menaquinol 7 [cytosol] + 0.5 O2 [cytosol] → H2O [cytosol] + 2 H+ [extracellular space] + Menaquinone 7 [cytosol]
   Genes: k141_1_63

3. NADH dehydrogenase  Menaquinone 7  no proton (NADH4)
   H+ + Menaquinone 7 + NADH → Menaquinol 7 + NAD+  (cytosol)
   Genes: k141_101_26

4. Nitrate reductase (NTR3B)
   2 H+ [cytosol] + Menaquinol 7 [cytosol] + Nitrate [cytosol] → H2O [cytosol] + 2 H+ [extracellular space] + Menaquinone 7 [cytosol] + Nitrite [cytosol]
   Genes: k141_123_7